One subsystem of EMBL GEMs Facklamia languida CCUG 37842, a genome-scale metabolic model of Facklamia languida CCUG 37842: 4 reactions and 2 genes.
The model file names no subsystems; reactions are grouped by the subsystem or pathway that their identifiers have in BiGG, VMH, KEGG or MetaCyc, so a group may be only a fragment of its pathway.

1. R R  butanediol dehydrogenase, EC 1.1.1.4
   NAD+ + R R 2 3 Butanediol ⇌ H+ + NADH + R Acetoin  (cytosol)
   Genes: WP_006309365.1

2. Butyrate kinase, EC 2.7.2.7
   ATP + Butyrate (n-C4:0) → ADP + Butanoyl phosphate  (cytosol)

3. Phosphate butyryltransferase, EC 2.3.1.19
   Butanoyl-CoA + Phosphate ⇌ CoA + Butanoyl phosphate  (cytosol)
   Genes: WP_006309027.1

4. HCO3 equilibration reaction, EC 4.2.1.1
   CO2 + H2O ⇌ H+ + Bicarbonate  (cytosol)
   Genes: none (spontaneous)

Genes: WP_006309365.1, WP_006309027.1

Subsystem: Butanoate metabolism